One subsystem of v4.1.2 (Halion1/dFBA-Y.lipo), a genome-scale metabolic model of Yarrowia lipolytica: 3 reactions.

- diglyceride [cytoplasm] ⇌ diglyceride [lipid particle]. diglyceride transport, cytoplasm-lipid particle, no gene assigned. Collapsed lipid metabolism
- linoleoyl-CoA [cytoplasm] ⇌ linoleoyl-CoA [lipid particle]. linoleoyl-CoA transport, cytoplasm-lipid particle, no gene assigned. Manual curation from iYali4
- linoleate [cytoplasm] ⇌ linoleate [lipid particle]. octadecenoate (n-C18:1) transport, no gene assigned. Manual curation from iYali4

Subsystem: Transport, lipid particle